Cardiolipin Biosynthesis CL(i-14:0/19:0/19:0/25:0) (SMP0245653, PW247409)

Organism: Homo sapiens
Category: Metabolite Pathway / Metabolic

Summary
Cardiolipin (CL) is an important component of the inner mitochondrial membrane where it constitutes about 20% of the total lipid composition. It is essential for the optimal function of numerous enzymes that are involved in mitochondrial energy metabolism (Wikipedia). Cardiolipin biosynthesis occurs mainly in the mitochondria, but there also exists an alternative synthesis route for CDP-diacylglycerol that takes place in the endoplasmic reticulum. This second route may supplement this pathway. All membrane-localized enzymes are coloured dark green in the image. First, dihydroxyacetone phosphate (or glycerone phosphate) from glycolysis is used by the cytosolic enzyme glycerol-3-phosphate dehydrogenase [NAD(+)] to synthesize sn-glycerol 3-phosphate. Second, the mitochondrial outer membrane enzyme glycerol-3-phosphate acyltransferase esterifies an acyl-group to the sn-1 position of sn-glycerol 3-phosphate to form 1-acyl-sn-glycerol 3-phosphate (lysophosphatidic acid or LPA). Third, the enzyme 1-acyl-sn-glycerol-3-phosphate acyltransferase converts LPA into phosphatidic acid (PA or 1,2-diacyl-sn-glycerol 3-phosphate) by esterifying an acyl-group to the sn-2 position of the glycerol backbone. PA is then transferred to the inner mitochondrial membrane to continue cardiolipin synthesis. Fourth, magnesium-dependent phosphatidate cytidylyltransferase catalyzes the conversion of PA into CDP-diacylglycerol. Fifth, CDP-diacylglycerol--glycerol-3-phosphate 3-phosphatidyltransferase synthesizes phosphatidylglycerophosphate (PGP). Sixth, phosphatidylglycerophosphatase and protein-tyrosine phosphatase dephosphorylates PGP to form phosphatidylglycerol (PG). Last, cardiolipin synthase catalyzes the synthesis of cardiolipin by transferring a phosphatidyl group from a second CDP-diacylglycerol to PG. It requires a divalent metal cation cofactor.

Proteins
Glycerol-3-phosphate dehydrogenase [NAD(+)], cytoplasmic (GPD1, P21695); 1-Acyl-sn-glycerol-3-phosphate acyltransferase epsilon (AGPAT5, Q9NUQ2); Phosphatidate cytidylyltransferase 2 (CDS2, O95674); CDP-diacylglycerol--glycerol-3-phosphate 3-phosphatidyltransferase, mitochondrial (PGS1, Q32NB8); Phosphatidylglycerophosphatase and protein-tyrosine phosphatase 1 (PTPMT1, Q8WUK0); Cardiolipin synthase (CRLS1, Q9UJA2); Glycerol-3-phosphate acyltransferase

Genes in the diagram
GPAM

Metabolites
Coenzyme A; Cytidine monophosphate; Cytidine triphosphate; Dihydroxyacetone phosphate; Glycerol 3-phosphate; Hydrogen Ion; Isotetradecanoyl-CoA; LysoPA(i-14:0/0:0); NAD; NADH; Nonadecanoyl-CoA; PG(16:0/16:0); Phosphate; Pyrophosphate; Water

Reactions among these elements
1. Dihydroxyacetone phosphate + NADH => Glycerol 3-phosphate + NAD; catalysed by Glycerol-3-phosphate dehydrogenase [NAD(+)], cytoplasmic (GPD1)
2. Isotetradecanoyl-CoA + Glycerol 3-phosphate => Coenzyme A + LysoPA(i-14:0/0:0); catalysed by Glycerol-3-phosphate acyltransferase (GPAM)

References
PMID 16678169, PMID 21173190, PMID 22409430, PMID 18238778, PMID 16460752, PMID 24549054, PMID 7772607, PMID 14702039, PMID 17974005